Arginine and proline metabolism - Corynebacterium pseudotuberculosis PAT10
KEGG pathway cpz00330
Organism: Corynebacterium pseudotuberculosis PAT10 (Prokaryotes > Bacteria > Actinomycetota > Corynebacterium)
Projected from a reference pathway through KEGG orthologs, so not all of it need apply to this organism.
Class: Metabolism > Amino acid metabolism

Proline biosynthesis, glutamate => proline (module M00015, complete in this genome):
(1) L-Glutamate => L-Glutamyl 5-phosphate. ATP + L-Glutamate <=> ADP + L-Glutamyl 5-phosphate (R00239, EC 2.7.2.11). Catalysed by glutamate 5-kinase: proB (CpPAT10_1584).
(2) L-Glutamyl 5-phosphate => L-Glutamate 5-semialdehyde. L-Glutamate 5-semialdehyde + Orthophosphate + NADP+ <=> L-Glutamyl 5-phosphate + NADPH + H+ (R03313, EC 1.2.1.41). Catalysed by glutamate-5-semialdehyde dehydrogenase: proA (CpPAT10_1580).
(3) L-Glutamate 5-semialdehyde <=> (S)-1-Pyrroline-5-carboxylate. L-Glutamate 5-semialdehyde <=> (S)-1-Pyrroline-5-carboxylate + H2O (R03314). Non-enzymatic.
(4) (S)-1-Pyrroline-5-carboxylate <=> L-Proline. L-Proline + NADP+ <=> (S)-1-Pyrroline-5-carboxylate + NADPH + H+ (R01251, EC 1.5.1.2). Catalysed by pyrroline-5-carboxylate reductase: proC (CpPAT10_0269).

Further reactions:
(S)-1-Pyrroline-5-carboxylate <=> L-Proline. L-Proline + NAD+ <=> (S)-1-Pyrroline-5-carboxylate + NADH + H+ (R01248, EC 1.5.1.2). Catalysed by pyrroline-5-carboxylate reductase: proC.
L-1-Pyrroline-3-hydroxy-5-carboxylate => Hydroxyproline. Hydroxyproline + NAD+ <=> L-1-Pyrroline-3-hydroxy-5-carboxylate + NADH + H+ (R03291, EC 1.5.1.2). Catalysed by pyrroline-5-carboxylate reductase: proC.
L-1-Pyrroline-3-hydroxy-5-carboxylate => Hydroxyproline. Hydroxyproline + NADP+ <=> L-1-Pyrroline-3-hydroxy-5-carboxylate + NADPH + H+ (R03293, EC 1.5.1.2). Catalysed by pyrroline-5-carboxylate reductase: proC.
Peptide => L-Proline. Peptide + H2O <=> L-Proline + Peptide (R00135, EC 3.4.11.5). Catalysed by proline iminopeptidase: pip (CpPAT10_0695).

Modules complete in this genome:
Proline biosynthesis, glutamate => proline (M00015)
